# Cardiolipin Biosynthesis CL(12:0/i-17:0/20:0/23:0) (PW196128)

Organism: Homo sapiens
Category: Metabolic

## Description
Cardiolipin (CL) is an important component of the inner mitochondrial membrane where it constitutes about 20% of the total lipid composition. It is essential for the optimal function of numerous enzymes that are involved in mitochondrial energy metabolism (Wikipedia). Cardiolipin biosynthesis occurs mainly in the mitochondria, but there also exists an alternative synthesis route for CDP-diacylglycerol that takes place in the endoplasmic reticulum. This second route may supplement this pathway. All membrane-localized enzymes are coloured dark green in the image. First, dihydroxyacetone phosphate (or glycerone phosphate) from glycolysis is used by the cytosolic enzyme glycerol-3-phosphate dehydrogenase [NAD(+)] to synthesize sn-glycerol 3-phosphate. Second, the mitochondrial outer membrane enzyme glycerol-3-phosphate acyltransferase esterifies an acyl-group to the sn-1 position of sn-glycerol 3-phosphate to form 1-acyl-sn-glycerol 3-phosphate (lysophosphatidic acid or LPA). Third, the enzyme 1-acyl-sn-glycerol-3-phosphate acyltransferase converts LPA into phosphatidic acid (PA or 1,2-diacyl-sn-glycerol 3-phosphate) by esterifying an acyl-group to the sn-2 position of the glycerol backbone. PA is then transferred to the inner mitochondrial membrane to continue cardiolipin synthesis. Fourth, magnesium-dependent phosphatidate cytidylyltransferase catalyzes the conversion of PA into CDP-diacylglycerol. Fifth, CDP-diacylglycerol--glycerol-3-phosphate 3-phosphatidyltransferase synthesizes phosphatidylglycerophosphate (PGP). Sixth, phosphatidylglycerophosphatase and protein-tyrosine phosphatase dephosphorylates PGP to form phosphatidylglycerol (PG). Last, cardiolipin synthase catalyzes the synthesis of cardiolipin by transferring a phosphatidyl group from a second CDP-diacylglycerol to PG. It requires a divalent metal cation cofactor.

## References
PMID 16678169, PMID 21173190, PMID 22409430, PMID 18238778, PMID 16460752